bin_169 (David-Lee86/min-com-choc): L-threonine degradation I
Organism: an organism or community that the file does not name
6 reactions and 5 genes.

reaction | equation | compartment | EC | gene rule | PMID
RXN-15122 | L-threonine => (2Z)-2-aminobut-2-enoate + H2O + H+ | cytosol | - | - | -
RXN-15121 | (2Z)-2-aminobut-2-enoate => 2-iminobutanoate | cytosol | - | - | -
RXN-15123 | 2-iminobutanoate + H2O + H+ => 2-oxobutanoate + ammonium | cytosol | - | (bin_169_contig54_10438_10830_-) or (bin_169_contig72_101145_101540_-) or (bin_169_contig52_113187_113573_-) | -
KETOBUTFORMLY-RXN: Acetyl-CoA:formate C-acetyltransferase | 2-oxobutanoate + CoA => propanoyl-CoA + formate | cytosol | - | - | -
PTAALT-RXN: acetyl-CoA:phosphate acetyltransferase | propanoyl-CoA + phosphate => propanoyl phosphate + CoA | cytosol | - | - | -
PROPKIN-RXN: ATP:acetate phosphotransferase | propanoate + ATP <=> propanoyl phosphate + ADP | cytosol | - | (bin_169_contig67_8937_10139_+) or (bin_169_contig11_8765_9943_-) | -